One subsystem of blankName (saracardoso/Metabolic_Models), a genome-scale metabolic model of Homo sapiens: 1497 reactions.

1. Transport of Myo-Inositol 1-Phosphate, Proton Symport
   H+ [extracellular] + inositol-1-phosphate [extracellular] => H+ [cytosol] + inositol-1-phosphate [cytosol]
   Evidence: PMID 8145081 Closed in the default model.

Boundary reactions, extracellular, closed by default: benzo[a]pyrene; naphthalene; aflatoxin B1; trichloroethene; bromobenzene; 7,12-dimethylbenz[a]anthracene; 4-(n-nitrosomethylamino)-1-(3-pyridyl)-1-butanone; 1-nitronaphthalene; 1,1-dichloroethylene; 1,2-dibromoethane; chylomicron; SMCFA-blood-pool; heptylic acid; nonanoic acid; undecylic acid; NEFA blood pool in; VLDL; HDL; chylomicron remnant; VLDL remnant; HDL remnant; NEFA blood pool out; phospholipids extracellular pool; PNP; thiamin-P; dihydroneopterin; heparan sulfate proteoglycan; keratan sulfate I, degradation product 1; chondroitin sulfate A (GalNAc4S-GlcA) proteoglycan; chondroitin sulfate E (GalNAc4,6diS-GlcA) proteoglycan; hyaluronan biosynthesis, precursor 1; de-Fuc form of PA6; PA6; disialyl-T antigen; LPL; ADP-ribose; gamma-tocotrienol; ITP; chitin-component; 1-organyl-2-lyso-sn-glycero-3-phosphocholine; 10-formyl-THF-glu(5); 10-formyl-THF-glu(6); (24R)-24,25-dihydroxycalciol; 4-nitrocatechol; 4-hydroxy-tolbutamide; 4-nitrophenyl-sulfate; 5alpha-dihydrotestosterone-glucuronide; pentaglutamyl-folate(DHF); pentaglutamyl-folate(THF); hexaglutamyl-folate(DHF); 6beta-hydroxytestosterone; hexaglutamyl-folate(THF); type III A glycolipid; type IIIAb; N-acetylglucosamine; acetylcholine; sialyl(1,3)-sialyl(2,6)-galactosylgloboside; sialyl(2,3)-sialyl(2,6)-galactosylgloboside; 3,8-LD1; disialylgalactosylgloboside; VI3NeuAc-nLc6Cer; 1-alkyl-2-lysoglycerol-3-phosphocholine; alpha-pinene-oxide; (+)-alpha-pinene; coumarin; deoxyadenosine; deoxyguanosine; digalactosylceramidesulfate; deoxyribose; aflatoxin B1-exo-8,9-epoxide; ebastine; hydroxylated-ebastine; 16-glucuronide-estriol; estrone-glucuronide; III3Fuc-nLc6Cer; glycolipid; fucacgalfucgalacglcgalgluside heparan sulfate; IV3NeuAc,III3Fuc-nLc4Cer; IV3Neu5Ac,III4Fuc-Lc4Cer; fucfuc132galacglcgal14acglcgalgluside heparan sulfate; fucfucfucgalacglcgal14acglcgalgluside heparan sulfate; lacto-N-fucopentaosyl-III-ceramide; fucgalfucgalacglcgalgluside heparan sulfate; fucosyl-galactosylgloboside; gal-glcnac-gal-globoside; galfuc12gal14acglcgalgluside heparan sulfate; galfucgalacglcgal14acglcgalgluside heparan sulfate; galgalfucfucgalacglcgalacglcgal14acglcgalgluside heparan sulfate; galgalgalthcrm heparan sulfate; GD1beta; (5-L-glutamyl)-L-amino acid; GP1c; GT1a; guanine; 4-hydroxy-17beta-estradiol; umbelliferone; 6-hydroxypaclitaxel; IDP; leukotriene A4; maltotriose; 3-mercaptolactate-cysteine-disulfide; nifedipine; hydroxy-nifedipine; 9-O-acetylated-GD3; 9-O-acetylated-GT3; hydroxide; (1R,2S)-naphthalene 1,2-oxide; [protein]-L-lysine; perillyl alcohol; (S)-3-sulfolactate; sphingosylphosphorylcholine; starch structure 1; starch structure 2; D-tagatose; paclitaxel; thymine; tolbutamide; trehalose; 3,5,3-triiodothyronine-4-sulfate; testosterone glucuronide; testosterone sulfate; tyramine-O-sulfate; UTP; 16-hydroxyhexadecanoic acid; galactosylglycerol; maltodecaose; phenylacetylglycine; XTP; itaconate; ADP-glucose; ADP-mannose; hyodeoxycholate; glycodeoxycholate; 4-nitrophenyl-phosphate; 5-L-gamma-glutamyl; G00022; G00032; G00086; spermine dialdehyde; G00040; G00079; G00082; G00083; V3(NeuAc)2-Gb5Cer; n5m2masn; glcnac-alpha-1,4-core 2; 3-deoxy-D-glycero-D-galacto-2-nonulosonic acid; eumelanin; core 5; core 7.

Boundary reactions, extracellular, closed by default: core 8; 4-hydroxyretinoic acid; albumin; Fatty Acid 9-Cis-Retinol; ceramide-1P pool; Ley Glycolipid; Leb Glycolipid; glycogenin G4G7; Glycogen, Structure 4 (Glycogenin-1,6-{2[1,4-Glc], [1,4-Glc]}); Glycogen, Structure 5 (Glycogenin-2[1,4-Glc]); (6Z,9Z)-octadecadienoic acid; PE-LD pool; (9Z,12Z,15Z,18Z,21Z)-TPA; (9Z,12Z,15Z,18Z)-TTA; cholesterol-ester pool; cholest-5-ene-3beta,7alpha,24(S)-triol; cholest-5-ene-3beta,7alpha,25-triol; cholest-5-ene-3beta,7alpha,27-triol; 4-aminobutanal; 6-[(1S,2R)-1,2-dihydroxy-3-triphosphooxypropyl]-7,8-dihydropterin; CTP; dGMP; dGTP; glycerone; dTMP; dTTP; isomaltose; 3-keto-beta-D-galactose; lactose-6-phosphate; gamma-glutamyl-beta-cyanoalanine; gamma-glutamyl-3-aminopropiononitrile; prostaglandin H2; prostaglandin I2; dTDP; L-3-cyanoalanine; antichymotrypsin; antitrypsin; apoA1; fibrinogen; haptoglobin; plasminogen; prothrombin; MAM00186s; chitobiose; prostaglandin B1; prostaglandin C1; prostaglandin C2; prostaglandin E3; prostaglandin G2; malonyl-CoA; eicosanoyl-CoA; CoA; 3-oxodocosanoyl-CoA; spermine monoaldehyde; spermidine monoaldehyde 2; spermidine dialdehyde; spermidine monoaldehyde 1; maltopentaose; beta-casomorphin; beta-casomorphin (1-6); neocasomorphin; neocasomorphin (1-5); apelin-13; apelin-(1-12); maltoheptaose; maltononaose; kinetensin; kinetensin 1-7; kinetensin 1-8; neuromedin N; neuromedin N(1-4); kinetensin 1-3; kinetensin 4-8; N-acetyl-seryl-aspartyl-lysyl-proline; N-acetyl-seryl-aspartate; lysyl-proline; hypochlorite; UDP-galactose; D-galactosyl-N-acylsphingosine; alpha-CEHC-glucuronide; 3-carboxy-alpha-chromanol; Lauroyl Carnitine; Tetradecadienoyl Carnitine; D-alanyl-D-alanine; Beta-Glucans; Beta Glucan-Glycocholate Complex; Beta Glucan-Taurocholic Acid Complex; Beta Glucan-Taurodeoxycholic Acid Complex; Glycyl-Glycine; Gums; Guar Gum-Deoxyxholic Acid Complex; Guar Gum-Glycocholate Complex; Guar Gum-Taurocholic Acid Complex; Leucyl-Glycine; Pectin; Pectin-Deoxycholic Acid Complex; Pectin-Glycocholate Complex; Pectin-Taurocholic Acid Complex; Psyllium; Psillium-Glycocholic Acid Complex; Psyllium-Taurocholic Acid Complex; Psyllium-Taurodeoxycholic Acid Complex; S-Sulfo-L-Cysteine; cysteamine; dephospho-CoA; hypotaurine; phosphopantetheine; pantetheine; AICAR; N-carbamoyl-L-aspartate; 3-ureidopropionate; xanthosine-5-phosphate; nicotinate ribonucleotide; orotidine-5-phosphate; (6Z,9Z)-octadecadienoylcarnitine; palmitoleoyl-carnitine; 3-Methyl-Thio-Propionate; 2-oxoadipate; 3-ureidoisobutyrate; 5(S)-HPETE; Acetyl-L-Lysine; Acetyl-Threonine; 2-Hydroxyadipic Acid; 19-Hydroxyandrost-4-Ene-3,17-Dione; N-acetylmethionine; lipoxin B4; N-acetyl-L-alanine; N-acetyl-L-asparagine; 5,12,20-TriHETE; (9E)-octadecenoylcarnitine; N-formimino-L-glutamate; homocarnosine; 20-COOH-LTB4; 20-OH-LTB4; inositol-1-phosphate; N-acetyl-L-aspartate; N-(omega)-hydroxyarginine; saccharopine; Cia-5,8, Tetradecadienoic Acid; threonate; 10-HETE; 1-Vaccenoyl-Cholesterol, Cholesterol-Ester (18:1, Delta 11); 1-Linoleoyl-Cholesterol, Cholesterol-Ester (18:2, Delta 9, 12); 1-Gamma-Linolenoyl-Cholesterol, Cholesterol-Ester (18:3, Delta 6, 9, 12); Cholesteryl Arachidonate, Cholesterol-Ester (20:4, Delta 5,8,11,14); 1-Timnodnoyl-Cholesterol, Cholesterol-Ester (20:5, Delta 5,8,11,14,17); Cholesteryl Docosahexanoate, Cholesterol-Ester (22:6, Delta 4,7,10,13,16,19); Acetyl Isoleucine (Chemspider Id: 9964364); N-Acetylleucine; Acetylhomoserine.

Boundary reactions, extracellular, closed by default: Phenylacetylglycine_phacgly; N-acetyl-L-glutamate; Glycerol 2-Phosphate; OAA; Phenyllactate; Alanyl-Arginyl-Cysteine; Alanyl-Arginyl-Glycine; Alanyl-Asparaginyl-Leucine; Alanyl-Glycyl-Lysine; Alanyl-Histidyl-Alanine; Alanyl-Lysine-Threonine; Arginyl-Alanyl-Alanine; Arginyl-Alanine-Phenylalanine; Arginyl-Alanyl-Threonine; Arginyl-Arginine; Arginyl-Arginyl-Lysine; Arginyl-Arginyl-Metheonine; Arginyl-Cystinyl-Glycine; Arginyl-Cystinyl-Serine; Arginyl-Glutamyl-Glutamate; Arginyl-Glutamyl-Proline; Arginyl-Glycyl-Glycine; Arginyl-Histidyl-Threonine; Arginyl-Leucyl-Phenylalanine; Arginyl-Lysyl-Aspartate; Arginyl-Phenylalanine-Arginine; Arginyl-Prolyl-Methionine; Arginyl-Prolyl-Threonine; Arginyl-Seryl-Serine; Argtyrval; Arginyl-Valyl-Cysteine; Arginyl-Valyl-Tryptophan; Asparaginyl-Asparaginyl-Arginine; Asparaginyl-Cysteinyl-Cysteine; Asparaginyl-Methionyl-Proline; Asparaginyl-Phenylalanyl-Aspartate; Asparaginyl-Phenylalanyl-Cysteine; Asparaginyl-Tyrosyl-Glycine; Asparaginyl-Tyrosyl-Phenylalanine; Asparaginyl-Tyrosyl-Threonine; Asparaginyl-Alanyl-Arginine; Aspartyl-Asparaginyl-Glutamate; Aspartyl-Glutamate; Aspartyl-Glutamyl-Proline; Aspartyl-Glutamyl-Tryptophan; Aspartyl-Histidyl-Cysteine; Aspartyl-Histidyl-Proline; Aspartyl-Lysyl-Glutamate; Aspartyl-Lysyl-Histidine; Aspartyl-Methionyl-Aspartate; Aspartyl-Prolyl-Lysine; Aspartyl-Valyl-Asparagine; Cystyl-Asparaginyl-Methionine; Cystyl-Aspartyl-Phenylalanine; Cystyl-Cysteine; Cystyl-Glutaminyl-Methionine; Cystyl-Glutamyl-Histidine; Cystyl-Glutamyl-Tryptophan; Cystyl-Leucyl-Threonine; Cystyl-Seryl-Methionine; Cystyl-Tyrosyl-Asparagine; Glutaminyl-Histidyl-Histidine; Glutaminyl-Histidyl-Lysine; Glutaminyl-Lysyl-Lysine; Glutaminyl-Lysyl-Tryptophan; Glutaminyl-Prolyl-Glutamate; Glutaminyl-Tryptophanyl-Glutamate; Glutaminyl-Tyrosyl-Leucine; Glutaminyl-Arginyl-Leucine; Glutaminyl-Asparaginyl-Leucine; Glutamyl-Glutamate; Glutamyl-Isoleucyl-Lysine; Glutamyl-Leucine; Glutamyl-Methionine; Glutamyl-Methioninyl-Histidine; Glutamyl-Threonine; Glutamyl-Threonyl-Lysine; Glutamyl-Tryptophanyl-Alanine; Glycyl-Histidyl-Asparagine; Glycyl-Histidyl-Lysine; Glycyl-Lysyl-Cysteine; Glycyl-Lysyl-Phenylalanine; Glycyl-Tyrosyl-Lysine; Glycyl-Valyl-Histidine; Histidyl-Arginyl-Cysteine; Histidyl-Arginyl-Serine; Histidyl-Aspartate; Histidyl-Cystyl-Cysteine; Histidyl-Glutaminyl-Alanine; Histidyl-Glutamate; Histidyl-Glutamyl-Glutamine; Histidyl-Lysyl-Lysine; Histidyl-Histidyl-Lysine; Histidyl-Lysyl-Alanine; Histidyl-Lysyl-Glutamate; Histidyl-Lysyl-Isoleucine; Histidyl-Lysyl-Threonine; Histidyl-Lysyl-Valine; Histidyl-Methionine; Histidyl-Methionyl-Glutamine; Histidyl-Phenylalanyl-Arginine; Histidyl-Prolyl-Lysine; Histidyl-Tryptophanyl-Histidine; Isoleucyl-Arginyl-Isoleucine; Isoleucyl-Asparaginyl-Histidine; Isolecyl-Aspartate; Isolecyl-Glutaminyl-Glutamate; Isolecyl-Glycyl-Arginine; Isolecyl-Prolyl-Lysine; Isolecyl-Seryl-Arginine; Isolecyl-Tryptophanyl-Tyrosine; Leucyl-Alanyl-Arginine; Leucyl-Asparaginyl-Aspartate; Leucyl-Aspartyl-Lysine; Leucyl-Leucyl-Tryptophan; Leucyl-Proline; Leucyl-Prolyl-Arginine; Leucyl-Seryl-Tryptophan; Leucyl-Tryptophan; Leucyl-Tryptophanyl-Arginine; Leucyl-Tyrosyl-Tyrosine; Leucyl-Valine; Lysyl-Arginyl-Leucine; Lysyl-Cysteinyl-Histidine; Lysyl-Glutaminyl-Phenylalanine; Lysyl-Glutamyl-Glutamate; Lysyl-Lysyl-Lysine; Lysyl-Phenylalanyl-Isoleucine; Lysyl-Tryptophanyl-Arginine; Lysyl-Tyrosyl-Isoleucine; Lysyl-Valyl-Phenylalanine; Lysyl-Valyl-Tryptophan; Methionyl-Arginyl-Leucine; Methionyl-Asparaginyl-Tyrosine; Methionyl-Glutaminyl-Tyrosine; Methionyl-Glycyl-Arginine; Methionyl-Histidyl-Lysine; Methionyl-Methionyl-Isoleucine; Methionyl-Phenylalanyl-Arginine; Methionyl-Tryptophanyl-Phenylalanine; Phenylalanyl-Asparaginyl-Methionine; Phenylalanyl-Aspartate; Phenylalanyl-Glutaminyl-Phenylalanine; Phenylalanyl-Leucine; Phenylalanyl-Leucyl-Aspartate; Phenylalanyl-Leucyl-Histidine; Phenylalanyl-Lysyl-Alanine; Phenylalanyl-Lysyl-Proline; Phenylalanyl-Phenylalanine; Phenylalanyl-Phenylalaninyl-Asparagine.

Boundary reactions, extracellular, closed by default: Phenylalanyl-Phenylalaninyl-Threonine; Phenylalanyl-Prolyl-Arginine; Phenylalanyl-Seryl-Tryptophan; Phenylalanyl-Threonyl-Lysine; Phenylalanyl-Tryptophanyl-Leucine; Phenylalanyl-Tyrosine; Phenylalanyl-Tyrosinyl-Glutamine; Phenylalanyl-Tyrosinyl-Lysine; Prolyl-Arginyl-Aspartate; Prolyl-Arginyl-Cysteine; Prolyl-Asparaginyl-Cysteine; Prolyl-Cysteine; Prolyl-Glutamatsyl-Lysine; Prolyl-Histidine; Prolyl-Histidyl-Tyrosine; Prolyl-Leucyl-Arginine; Prolyl-Lysyl-Proline; Prolyl-Phenylalanine; Prolyl-Prolyl-Arginine; Prolyl-Prolyl-Proline; Prolyl-Tryptophanyl-Lysine; Prolyl-Tryptophanyl-Threonine; Prolyl-Valyl-Glutamine; Seryl-Arginyl-Alanine; Seryl-Arginyl-Tryptophan; Seryl-Cysteinyl-Arginine; Seryl-Glycyl-Glutamate; Seryl-Lysyl-Histidine; Seryl-Phenylalanyl-Lysine; Seryl-Tryptophanyl-Histidine; Threonyl-Arginyl-Tyrosine; Threonyl-Asparaginyl-Tyrosine; Threonyl-Glutaminyl-Glutamate; Threonyl-Glutaminyl-Tyrosine; Threonyl-Histidinyl-Histidine; Threonyl-Isoleucyl-Arginine; Threonyl-Methionyl-Arginine; Threonyl-Phenylalanyl-Arginine; Threonyl-Seryl-Arginine; Threonyl-Threonyl-Arginine; Threonyl-Tyrosyl-Methionine; Tryptophanyl-Alanyl-Proline; Tryptophanyl-Arginyl-Alanine; Tryptophanyl-Aspartyl-Aspartate; Tryptophanyl-Glutaminyl-Glutamine; Tryptophanyl-Glutamyl-Glycine; Tryptophanyl-Glutamyl-Leucine; Tryptophanyl-Glutamyl-Proline; Tryptophanyl-Glutamyl-Tyrosine; Tryptophanyl-Glycyl-Leucine; Tryptophanyl-Glycyl-Phenylalanine; Tryptophanyl-Glycyl-Valine; Tryptophanyl-Histidyl-Methionine; Tryptophanyl-Isoleucyl-Lysine; Tryptophanyl-Isoleucyl-Tryptophan; Tryptophanyl-Leucyl-Valine; Tryptophanyl-Lysine; Tryptophanyl-Methionyl-Arginine; Tryptophanyl-Methionyl-Valine; Tryptophanyl-Phenylalanine; Tryptophanyl-Prolyl-Glycine; Tryptophanyl-Prolyl-Leucine; Tryptophanyl-Prolyl-Valine; Tryptophanyl-Seryl-Tyrosine; Tryptophanyl-Threonyl-Glutamate; Tryptophanyl-Threonyl-Isoleucine; Tryptophanyl-Threonyl-Tyrosine; Tryptophanyl-Tyrosyl-Glutamine; Tryptophanyl-Tyrosyl-Tyrosine; Tryptophanyl-Valyl-Aspartate; Tyrosyl-Alanine; Tyrosyl-Alaninyl-Phenylalanine; Tyrosyl-Arginyl-Glutamate; Tyrosyl-Arginyl-Serine; Tyrosyl-Aspartyl-Arginine; Tyrosyl-Cysteinyl-Threonine; Tyrosyl-Glutamate; Tyrosyl-Leucyl-Arginine; Tyrosyl-Phenylalanyl-Tyrosine; Tyrosyl-Threonine; Tyrosyl-Tryptophanyl-Phenylalanine; Tyrosyl-Tyrosine; Tyrosyl-Valyl-Methionine; Valyl-Arginyl-Glycine; Valyl-Histidyl-Asparagine; Valyl-Leucyl-Phenylalanine; Valyl-Lysyl-Tyrosine; Valyl-Phenylalanyl-Arginine; Valyl-Prolyl-Tryptophan; Valyl-Seryl-Arginine; Valyl-Tryptophanyl-Phenylalanine; Valyl-Tryptophanyl-Valine; Valyl-Valine; Tryptophanyl-Glycyl-Aspartate; Hexanoate (N-C6:0); core 4; de-Fuc form of PA6 (wo peptide linkage); cis-aconitate; O-methylhippurate; glycogenin G4G4; 5beta-cholestane-3alpha,7alpha,26-triol; 7alpha-hydroxycholest-4-en-3-one; 7alpha,12alpha-dihydroxycholest-4-en-3-one; Glycylleucine; Glycyl-Phenylalanine; D-glucarate; maltohexaose; 2-methylbutyrylglycine; 3-methylcrotonoylglycine; N-Acetyl-Tyrosine; Vanil-Lactate; N-Acetylvanilalanine; 2-Hydroxy-3-Methyl-Valerate; 2-Methyl-3-Hydroxy-Butyrate; 2-Methyl-3-Hydroxy-Valerate; 3-Methyl-Glutaconate; 3-Methyl-Glutarate; Propionyl-Glycine; Mevalonate-Lactone; Tiglyl Glycine; Glutaconate; 3-Hydroxyisovaleric Acid; 3-Hydroxy-Adipate; 3-Hydroxy-Sebacic Acid; 3-Hydoxy-Suberic Acid; 5-Hydroxyhexanoic Acid; 7-Hydroxy-Octanoate; Ethylmalonic Acid; Hexanoyl-Glycine; Methyl-Succinate; Suberyl-Glycine; 7Z,10Z-Hexadecadienoic Acid; (Z,Z,Z)-7,10,13-Hexadecatrienoic Acid; Trans-Delta-2-Heptadecanoic Acid; Trans,Cis,Cis-2,11,14-Eicosatrienoic Acid; 5,8,11,14,17-Eicosapentenoic Acid; isobutyrylglycine; succinate semialdehyde; 16alpha-hydroxydehydroepiandrosterone; 2-hydroxyestradiol-17beta; 2-methoxyestrone; cholesterol-ester-palm; 15-deoxy-prostaglandin J2; tryptamine; N-methylsalsolinol; S-adenosylmethioninamine; apoB100; apoC1; apoC2; apoC3.

Boundary reactions, extracellular, closed by default: Dopamine-4-O-Glucuronide; Dopamine-3-O-Glucuronide; 4-S-Glutathionyl-5,6-Dihydroxyindoline; 5-S-Cysteinyldopamine; 5-S-glutathionyl-dopamine; 6,7-dihydroxy-1,2,3,4-tetrahydroisoquinoline; 1,2-dehydrosalsolinol; GD3; GD2; GD1a; 5-S-glutathionyl-L-dopa; 5-S-Cysteinylglycine Dopa; 5-S-cysteinyldopa; Ganglioside Gm1; GM1b; GD1b; GT1b; 3-Dehydrochenodeoxychollyc acid; 7oxo-3alpha-hydroxy-5beta-cholan-24-oic acid; 3-Dehydrocholic acid; 3oxo-7alpha,12alpha-Dihydroxy-5beta-cholan-24-oic acid; 3-dehydro-Deoxycholate; 3-dehydro-Lithocholate; Cholic acid-24glucuronide, CA-24G; Cholic acid 3-sulfate; Chenodeoxycholic acid-24glucuronide, CDCA-24G; Chenodeoxycholic acid-3glucuronide, CDCA-3G; Deoxycholic acid-24glucuronide, CDA-24G; Deoxycholic acid-3glucuronide, CDA-3G; Deoxycholic acid 3-sulfate; Glycocholic acid 3-sulfate; Glycochenodeoxycholic acid 3-sulfate; Glycodeoxycholic acid 3-sulfate; Glycoursodeoxycholic acid 3-sulfate; Hyocholic acid-24glucuronide, HCA-24G; Hyocholic acid-6glucuronide, HCA-6G; Hyodeoxycholic acid-24glucuronide, HDCA-24G; Hyodeoxycholic acid-6glucuronide, HDCA-6G; Hyocholic acid; gamma-Muricholate; Lithocholic acid-24glucuronide, CDCA-24G; Lithocholic acid-3glucuronide, CDCA-3G; Lithocholic acid 3-sulfate; Taurocholic acid 3-sulfate; Taurochenodeoxycholic acid 3-sulfate; Taurodeoxycholic acid 3-sulfate; Taurohyocholic acid; N-(3alpha,6alpha,7alpha-Trihydroxy-5beta-cholan-24-oyl)taurine; Tauroursodeoxycholic acid 3-sulfate; 12-HT or M-VI, 12-hydroxy tacrolimus; 13,31-O-Didesmethyl-tacrolimus; 13-O-desmethyl tacrolimus, 13-DMT or M-I; 1,4-Dihydroxy-midazolam; 13,15-O-didesmethyl tacrolimus; 15,31-O-Didesmethyl-tacrolimus; 15-DMT or M-III, 15-O-desmethyl tacrolimus; 1-hydroxy S-ibuprofen; 1-hydroxy S-ibuprofen-glucuronide; 1'-OH-midazolam-glucuronide; 1'-OH-midazolam; 2-hydroxy-atorvastatin-acid / ortho-hydroxy-atorvastatin acid; 2-hydroxy-atorvastatin-acyl-glucuronide; 2-hydroxy-atorvastatin-lactone / ortho-hydroxy-atorvastatin lactone; 2-hydroxy-atorvastatin-lactone-glucuronide; 2-hydroxy-R-ibuprofen; 2-hydroxy-S-ibuprofen; 2-hydroxy S-ibuprofen-glucuronide; 31-DMT or M-II, 31-O-desmethyl tacrolimus; 3'-alpha,5'beta-dihydroxy-pravastatin / 3'-alpha5'beta6'beta-trihydroxy pravastatin; 3',5'-dihydrodiol-simvastatin-lactone form; 3-hydroxy R-ibuprofen; 3-hydroxy S-ibuprofen; 3-hydroxy S-ibuprofen-glucuronide; 3''-hydroxy-lovastatin acid form; 3'-hydroxy-simvastatin-acid form; 3-alpha-iso-pravastatin; 3-hydroxy-acetaminophen; 4-beta-OH-gliclazide; 4-hydroxy-atorvastatin-acid / para-hydroxy-atorvastatin acid; 4-hydroxy-atorvastatin-lactone / para-hydroxy-atorvastatin lactone; 4-OH-midazolam-glucuronide; 4-OH-midazolam; 3-keto-5,6,-dihydroxy-pravastatin; 5,6-epoxy-3-alpha-iso-pravastatin; 5-hydroxy-fluvastatin; 5-hydroxy-fluvastatin-glucuronide; 6-alpha-OH-gliclazide; 6-beta-OH-gliclazide; 6-beta-OH-gliclazide-glucuronide; 6'-beta-carboxy-simvastatin-acid form; 6-epipravastatin; 6'-beta-hydroxy-lovastatin lactone form; 6'-beta-hydroxy-methyl-simvastatin-acid form; 6'-beta-hydroxy simvastatin acid; 6'-exomethylene-lovastatin-acid form; 6'-exomethylene-lovastatin lactone form; 6-hydroxy-fluvastatin; 6-hydroxy-fluvastatin-glucuronide; 7-alpha-OH-gliclazide; 7-beta-OH-gliclazide; 7-beta-OH-gliclazide-glucuronide; 7-hydroxy-3-alpha-iso-pravastatin; Acetaminophen glucuronide; acetaminophen-glutathione-conjugate; AM19 (cyclosporine); AM1A4N (cyclosporine); AM1Ac (cyclosporine); AM1A (cyclosporine); AM1AL (cyclosporine); AM1c4N9 (cyclosporine); AM1c9 (cyclosporine); AM1c (cyclosporine); AM1c-glucuronide (cyclosporine); AM1 (cyclosporine); AM4N9 (cyclosporine); AM4N (cyclosporine); AM9 (cyclosporine); atorvastatin-acid; atorvastatin-lactone; R-carboxy ibuprofen; S-carboxy ibuprofen; S-carboxy ibuprofen glucuronide; carboxy-gliclazide; cerivastatin; cerivastatin-M1; cerivastatin-M23; cerivastatin-M24; cyclosporine; cyclosporine-sulphate; cysteine-conjugate-acetaminophen; deoxy-fluvastatin-dinor; N-desisopropyl-fluvastatin; dehydro-gliclazide; desacyl dehydro-pravastatin; 31-O-Desmethyl,19-Hydroxy,37, 39-Epoxy-tacrolimus; fluvastatin; des-isopropyl-dihydro-fluvastatin-tetranor; des-isopropyl-dihydro-fluvastatin-tetranor-glucuronide; glucuronide-conjugate of 3-methoxy-acetaminophen; Gliclazide; glucuronide-thiomethyl-acetaminophen conjugate; ibuprofen-R; ibuprofen-S; ibuprofen acyl glucuronide; 3'-hydroxy-iso-delta-4',5'-hydroxy acid form of lovastatin; Losartan-E3174/ losartan-M6; Losartan; Losartan-N1-glucuronide; Losartan-M1; Losartan-M2; Losartan-M4 (glucuronide derivative); Losartan-M5; Losartan-N2-glucuronide / Losartan-M7; lovastatin lactone form.

Boundary reactions, extracellular, closed by default: Midazolam; Midazolam-glucuronide; acetaminophen-mercapturate-conjugate/N-acetyl-cysteine-acetaminophen; Methyl-hydroxy-gliclazide; N-desmethyl-rosuvastatin; acid metabolite of nifedipine; lactone form of nifedipine; Nitropyridine metabolite of nifedipine; hydroxy metabolite of nifedipine; oxypurinol-1-riboside; oxypurinol-7-riboside; des-isoproylpropionic-acid-fluvastatin; pitavastatin; pitavastatin-lactone; pitavastatin-M3; pravastatin; pravastatin glucuronide; rosuvastatin; rosuvastatin-5S-lactone; sulphate-conjugate-3-methoxy-acetaminophen; simvastatin lactone form; simvastatin dihydroxy acid form; sulphate-conjugate of thiomethyl-acetaminophen; Tacrolimus; taurine conjugate of S-ibuprofen; threo-isomer of fluvastain; trans-lactone-fluvastatin; Torasemide; Torasemide-M1; Torasemide-M3; Torasemide-M5; triol metabolite of pravastatin; thiomethyl-sulphoxide-acetaminophen-glucuronide; thiomethyl-sulphoxide-acetaminophen-sulphate; 1-alpha,25-dihydroxyvitamin D2; 1,2-diacylglycerol-chylomicron pool; fatty acid-chylomicron pool; 1-acylglycerol-chylomicron pool; 1,2-diacylglycerol-VLDL pool; fatty acid-VLDL pool; 1-acylglycerol-VLDL pool; fatty acid-uptake pool; (13Z)-octadecenoic acid; (7Z)-octadecenoic acid; 7-palmitoleic acid; nonadecylic acid; bile-PC pool; carbonate; 20-hydroxy-arachidonate; steroids; xenobiotics; 1,2-diacylglycerol-LD-PC pool; N-formyl-L-glutamate; dehydrocholic acid; omega-muricholic acid; taurohyocholic acid; glycohyocholic acid; glycohyodeoxycholic acid; glycodehydrocholic acid; hyocholic acid; tauro-omega-muricholic acid; taurodehydrocholic acid; tauro-hyodeoxycholic acid.

Boundary reactions, extracellular, both ways: TAG-extraction; propanoate; butyrate; valeric acid; hexanoic acid; octanoic acid; decanoic acid; glucose; linoleate; linolenate; phytanic acid; histidine; isoleucine; leucine; lysine; methionine; phenylalanine; threonine; tryptophan; valine; H2O; O2; LDL; LDL remnant; CO2; alanine; asparagine; glutamine; tyrosine; cysteine; arginine; glycine; proline; serine; aspartate; glutamate; Pi; NH3; sulfate; urate; Fe2+; HCO3-; H+; choline; ethanolamine; glycerol; acetate; ornithine; sulfite; methylimidazoleacetic acid; 4-aminobutyrate; dopamine; noradrenaline; 5-hydroxy-L-tryptophan; adrenaline; Fe3+; D-aspartate; D-alanine; ethanol; 5-formyl-THF; lactose; H2S; 1-methylnicotinamide; thiamin-PPP; heme; biotin; biocytin; keratan sulfate I; keratan sulfate II (core 2-linked); keratan sulfate II (core 4-linked); chondroitin sulfate B - dermatan sulfate (IdoA2S-GalNAc4S) proteoglycan; chondroitin sulfate C (GalNAc6S-GlcA) proteoglycan; chondroitin sulfate D (GlcNAc6S-GlcA2S) proteoglycan; hyaluronate; n2m2nmasn; sialyl-Tn antigen; estradiol-17beta 3-glucuronide; sarcosine; acetoacetate; pyruvate; (R)-3-hydroxybutanoate; L-lactate; D-lactate; mannose; xylitol; fructose; galactose; nicotinate; riboflavin; pyridoxine; pantothenate; folate; retinol; iodide; nitrite; chloride; alpha-tocopherol; alpha-tocotrienol; gamma-tocopherol; dITP; ascorbate; thiamin; hydrogen-cyanide; homoserine; leukotriene F4; oxalate; lipoic acid; glucosamine; selenate; 2-acetyl-1-alkyl-sn-glycero-3-phosphocholine; citrulline; D-xylose; glycophosphatidylinositol-(GPI)-anchored-protein-precursor; 10-formyl-THF; 10-formyl-THF-glu(7); fatty acid pool; 13-cis-retinoyl-glucuronide; 24R,25-dihyoxyvitamin D2; 25-hydroxyvitamin D2; calcidiol; 2-hydroxybutyrate; 2-methylcitrate; 3,4-dihydroxyphenylethyleneglycol; L-dopa; cGMP; L-3-amino-isobutanoate; D-3-amino-isobutanoate; 4-hydroxy-debrisoquine; 4-hydroxyphenylacetate; isocaproic-aldehyde; 4-pyridoxate; 5-alpha-dihydrotestosterone; 5alpha-dihydrotestosterone-sulfate; 5-hydroxy-omeprazole; 5-methyl-THF; heptaglutamyl-folate(DHF); heptaglutamyl-folate(THF); L-arabitol; acetaldehyde; acetone; adenine; adenosine; ADP; ADP-ribose-2-phosphate; etiocholan-3alpha-ol-17-one 3-glucuronide; AKG; beta-alanine; aldosterone; AMP; androsterone.

Boundary reactions, extracellular, both ways: androsterone-glucuronide; antipyrine; 20alpha-hydroxy-4-pregnen-3-one; aquacob(III)alamin; L-arabinose; bilirubin-bisglucuronoside; bilirubin-monoglucuronoside; bilirubin; cAMP; beta-carotene; (-)-trans-carveol; cys-gly; cholate; glycocholate; taurocholate; glycochenodeoxycholate; taurochenodeoxycholate; cholesterol; citrate; CMP; CO; creatine; cytosine; L-carnitine; cortisol; corticosterone; cytidine; deoxycytidine; debrisoquin; dehydroascorbic acid; dehydroepiandrosterone sulfate; dihydrofolate; deoxyinosine; edaravone; 2,6-dimethylheptanoyl-carnitine; dopamine-3-O-sulfate; deoxyuridine; estradiol-17beta; estrone 3-sulfate; formate; fucfucfucgalacglc13galacglcgal14acglcgalgluside heparan sulfate; 6-deoxy-L-galactose; globoside; GD1c; GDP; betaine; glycerate; GMP; GP1calpha; GQ1b; GQ1balpha; guanosine; GSSG; GSH; GTP; H2O2; hypoxanthine; IMP; inositol; inosine; cystine; leukotriene B4; leukotriene C4; LTD4; leukotriene E4; limonene; maltose; methanol; L-metanephrine; methylglyoxal; NAD+; NADP+; nicotinamide; NO; norepinephrine sulfate; O2-; omeprazole; phenylacetylglutamine; progesterone; prostaglandin D2; prostaglandin E1; prostaglandin E2; prostaglandin F2alpha; pyridoxamine; pyridoxal; ribitol; retinoate; retinoyl-glucuronide; ribose; sphinganine-1-phosphate; sphingosine-1-phosphate; serotonin; succinate; sucrose; taurine; thiocyanate; THF; thymidine; thyroxine; triiodothyronine; testosterone; thiosulfate; thromboxane A2; UDP; UMP; uracil; urea; uridine; vitamin D2; vitamin D3; 12-hydroxydodecanoic acid; 14-hydroxytetradecanoic acid; 19-hydroxytestosterone; estriol; etiocholanolone; D-ornithine; D-arginine; D-ribulose; creatinine; glucose-1,6-bisphosphate; L-iduronic acid; agmatine; D-glucitol; N-acetyl-D-mannosamine; orotate; pyridoxal-phosphate; xanthurenate; homovanillate; coproporphyrin I; coproporphyrin III; gpi_sig; dgpi_prot heparan sulfate; dem2emgacpail_prot heparan sulfate; mem2emgacpail_prot heparan sulfate; m3gacpail_prot heparan sulfate; spermine; dolichol; glycogen; adrenic acid; eicosanoate; arachidonate; ATP; DPA; DHA; 1,2-diacylglycerol-LD-TAG pool; (4Z,7Z,10Z,13Z,16Z)-DPA; dihomo-gamma-linolenate; omega-3-arachidonic acid; elaidate; (S)-Glycerate.

Boundary reactions, extracellular, both ways: palmitate; palmitolate; cerotic acid; histamine; margaric acid; lignocerate; gamma-linolenate; 2-lysolecithin pool; 1-acylglycerol-3P pool; nervonic acid; stearate; oleate; PC-LD pool; PG-CL pool; Phytanate; PS-LD pool; pentadecylic acid; retinyl-ester; stearidonic acid; TAG-VLDL pool; (6Z,9Z,12Z,15Z,18Z,21Z)-THA; (6Z,9Z,12Z,15Z,18Z)-TPA; EPA; myristic acid; cis-vaccenic acid; DHAP; FAD; formaldehyde; glucose-1-phosphate; 3-ketolactose; uroporphyrinogen I; coproporphyrinogen I; GM2; GM1; PRPP; UDP-glucose; CDP; Chenodeoxycholate; taurolithocholate; glycolithocholate; tauroursodeoxycholate; glycoursodeoxycholate; sulfochenodeoxycholate; lithocholate; ursodeoxycholate; sulfoglycolithocholate; sulfotaurolithocholate; reverse triiodthyronine; prostaglandin A1; prostaglandin A2; prostaglandin B2; prostaglandin F1alpha; hypothiocyanite; Cyanosulfurous Acid Anion; Cyanate; 2,3-cyclic-UMP; 3-UMP; nitryl-chloride; gamma-CEHC-glucuronide; gamma-carboxyethyl-hydroxychroman; ceramide pool; alloxan; hepoxilin A3; 3-Hydroxy Butyryl Carnitine; 3-Hydroxydodecanoylcarnitine; 3-Hydroxydecanoylcarnitine; 3-Hydroxyhexadecenoylcarnitine; 3-Hydroxyhexadecanoylcarnitine; 3-Hydroxy-Isovaleryl Carnitine; 3-Hydroxyoctadecadienoylcarnitine; 3-Hydroxyoctadecanoyl Carnitine; 3-Hydroxy-Tetradecanoyl Carnitine; 3-Hydroxy Tetradecenoyl-7-Carnitine; 3-Hydroxy Trans7,10-Hexadecadienoyl Carnitine; 3-Hydroxy Trans5,8Tetradecadienoyl Carnitine; Decanoyl Carnitine; Sebacoyl Carnitine; Dodecanedioyl Carnitine; Hexadecanedioic Acid Mono-L-Carnitine Ester; Malonyl Carnitine; O-butanoylcarnitine; Succinyl Carnitine; Tiglyl Carnitine; Glutaryl Carnitine; Hexanoyl Carnitine; Adipoyl Carnitine; L-octanoylcarnitine; Suberyl Carnitine; cis-erucic acid; behenic acid; Docosanedioicacid; Isovaleryl Carnitine; trans-4-hydroxy-L-proline; carnosine; 3alpha,12alpha-dihydroxy-5beta-cholanate; Glycylsarcosine; Leucylleucine; taurodeoxycholate; FMN; ubiquinone; ubiquinol; 4-hydroxyphenylpyruvate; 3-methyl-2-oxobutyrate; 2-oxo-3-methylvalerate; 4-methyl-2-oxopentanoate; 5-methylthioadenosine; 5-oxoproline; SAH; anthranilate; 2-phospho-D-glycerate; 5-hydroxyindoleacetate; phosphocholine; L-cystathionine; dCMP; dimethylglycine; ethanolamine-phosphate; sn-glycerol-3-PC; glyceraldehyde; guanidinoacetate; homocysteine; isocitrate; 4-hydroxy-2-quinolinecarboxylic acid; L-2-aminoadipate; kynurenine; PEP; quinolinate; xanthosine; 3-phospho-D-glycerate; 3-hydroxyanthranilate; UDP-glucuronate; 3-hydroxy-L-kynurenine; sn-glycerol-3-phosphate; argininosuccinate; O-acetylcarnitine; O-propanoylcarnitine; octadecenoylcarnitine(5); stearoylcarnitine; L-palmitoylcarnitine; 8,9-EET; 12(S)-HPETE; 15(S)-HPETE; 15-Keto-Prostaglandin F2A; 21-hydroxypregnenolone; 4-hydroxyphenyllactate; 3-hydroxyisobutyrate; hydracrylate; 3-(3-Hydroxy-Phenyl)Propionate Hydroxy Derivative Glucuronide; 3-Methylhistidine; 4-acetamidobutanoate; gamma-butyrobetaine.

Boundary reactions, extracellular, both ways: dihydrothymine; 5,6-Dihydrouracil; provitamin D3; Acetyl-Glycine; N-acetylornithine; Adipic Acid; SAM; biliverdin; (S)-2-aminobutanoate; 13(S)-HPODE; 5(S)-HETE; prostaglandin J2; lipoxin A4; anandamide; 5,6-EET; 11,12-EET; 14,15-EET; 9(10)-EpOME; 12(13)-EpOME; 6-oxo-prostaglandin F1alpha; beta-hydroxy-beta-methylbutyrate; 3-O-methyldopa; 6-trans-LTB4; 15(S)-HETrE; 15-deoxy-PGD2; androsterone sulfate; 15(S)-HEPE; leukotriene B5; 14,15-DiHETE; cortisone; Dodecanedioic Acid; methylmalonate; Hexadecanediocacid; homogentisate; Homocitrulline; hexanoyl-CoA; linoleic-carnitine; L-pipecolate; (R)-mevalonate; L-hydroxylysine; Sebacicacid; Suberic Acid; N6,N6,N6-trimethyl-L-lysine; tetradecenoylcarnitine(5); thromboxane B2; urocanate; 3-(3-Hydroxy-Phenyl)Propionate; 3-methoxytyramine; 5-aminolevulinate; D-Arabitol; allantoin; cis-gondoic acid; lauric acid; glycolate; L-cysteate; phenylacetate; 3-phosphoserine; (9E)-tetradecenoic acid; hippurate; benzoate; P-Cresol; P-Cresol Sulfate; normetanephrine; 16alpha-hydroxyestrone; retinal; maltotetraose; L-Prolinylglycine; dihydrobiopterin; tetrahydrobiopterin; Glutaminyl-Asparaginyl-Glutamine; Prolyl-Glutaminyl-Proline; Tyrosyl-Cysteinyl-Glycine; SM pool; L-Homocystine; F1alpha; glcnac-alpha-1,4-core 1; N-acetylgalactosamine; N-acetylneuraminate; creatine-phosphate; azelaic acid; 3alpha,7alpha-dihydroxy-5beta-cholestanate; 3alpha,7alpha,12alpha-trihydroxy-5beta-cholestanate; 7-Ketolithocholate; 2-oxobutyrate; D-gluconic acid; fumarate; Glycylproline; malate; PPi; indoleacetate; NH4+; galactitol; glucuronate; putrescine; spermidine; xanthine; 4-hydroxybenzoate; 3,4-dihydroxyphenylacetate; phenylpyruvate; tyramine; 2-hydroxyphenylacetate; lanosterol; vanillylmandelate; glyoxalate; isovalerylglycine; Succinylacetone; 2-Hydroxy-Isovalerate; 3-Hydroxy-3-Methyl-Glutarate; 3-Hydroxy-Glutarate; 4-Hydroxy-Butyrate; N-acetyl-L-cysteine; 4-coumarate; 15(R)-HEPE; ecgonine-methyl ester; 12-hydroxy-arachidonate; 18-hydroxy-arachidonate; squalene; 5-guanidino-2-oxopentanoate; 4-androstene-3,17-dione; dehydroepiandrosterone; 5alpha-androstane-3,17-dione; 5alpha-androstane-3alpha,17beta-diol; estrone; 2-hydroxyestrone; 2-methoxyestradiol-17beta; 21-hydroxyallopregnanolone; 11-deoxycortisol; 11-deoxycorticosterone; pregnenolone; allopregnanolone; 17alpha-hydroxyprogesterone; 17alpha-hydroxypregnenolone; 5alpha-pregnane-3,20-dione; pregnenolone sulfate; 17alpha-hydroxypregnenolone sulfate; 24-hydroxycholesterol; 26-hydroxycholesterol; 25-hydroxycholesterol; desmosterol; cholesterol-sulfate; 3-iodo-L-tyrosine; 3,5-diiodo-L-tyrosine; 13-cis-retinoate; 9-cis-retinoate; 2,5-dihydroxybenzoate; 3,4-dihydroxymandelate; formyl-N-acetyl-5-methoxykynurenamine; peroxynitrite; (18R)-HEPE; 5(S)-HEPE.

Boundary reactions, extracellular, both ways: 5,15-DiHETE; 11-dehydro-thromboxane B2; 4-hydroxy-2-nonenal; homocysteine-thiolactone; gamma-glutamyl-cysteine; N8-acetylspermidine; 5-methoxytryptophol; melatonin; 6-hydroxymelatonin; picolinic acid; salsolinol; uroporphyrin I; N-methylhistamine; porphobilinogen; 1,3-diaminopropane; methylamine; propane-1,2-diol; L-xylulose; D-xylulose; malonic-dialdehyde; sphingosine; hexadecenoylcarnitine(9); imidazole-4-acetate; 5-hydroxytryptophol; 5,10-methylene-THF; protoporphyrin; aminoacetone; quinonoid dihydrobiopterin; sphinganine; selenomethionine; N1-acetylspermidine; calcitriol; pristanic acid; 12,13-hydroxyoctadec-9(z)-enoate; 9,10-hydroxyoctadec-12(Z)-enoate; fructose-1,6-bisphosphate; cocaine; 5-amino-2-oxopentanoic acid; apoE; Dopamine 4-O-Sulphate; glucosylceramide pool; GM3; CMP-N-acetylneuraminate; 3,4-Dihydroxyphenylethanol; PI pool; 12(S)-HHT; Galactosyl Glucosyl Ceramide; GA1; NADH; Ursodeoxycholic acid 3-sulfate; 3'-S-hydroxy-pravastatin; 3'-S-hydroxy-pravastatin-tetranor; acetaminophen/paracetamol; allopurinol; oxypurinol; sulphate-conjugate-acetaminophen; 2-arachidonoylglycerol; TAG-chylomicron pool; (10Z)-heptadecenoic acid; (11Z,14Z)-eicosadienoic acid; (11Z,14Z,17Z)-eicosatrienoic acid; (13Z)-eicosenoic acid; (13Z,16Z)-docosadienoic acid; (7Z)-tetradecenoic acid; 10,13,16,19-docosatetraenoic acid; 10,13,16-docosatriynoic acid; 12,15,18,21-tetracosatetraenoic acid; 13,16,19-docosatrienoic acid; 8,11-eicosadienoic acid; 9-eicosenoic acid; 9-heptadecylenic acid; cis-cetoleic acid; henicosanoic acid; mead acid; physeteric acid; tricosanoic acid; tridecylic acid; ximenic acid; retinyl palmitate; biomass; chenodiol; LacCer pool; arachidonate derivatives.

Subsystem: Exchange/demand reactions